Nucleotide salvage pathway in Pseudomonas putida W619
Subsystem of AGORA2 Pseudomonas putida W619, a genome-scale metabolic model of Pseudomonas putida W619, version 2.01. It holds 4 reactions and 4 genes.
Reactions are grouped by the subsystem they have in other AGORA2 strains.

1. Adenine Phosphoribosyltransferase (ADPT), EC 2.4.2.7, 2.4.2.8
   Adenine + 5-Phospho-alpha-D-ribose 1-diphosphate → AMP + Diphosphate  (cytoplasm)
   Genes: PPUTW619_RS18095

2. Guanine Phosphoribosyltransferase (GUAPRT), EC 2.4.2.22, 2.4.2.7, 2.4.2.8
   Guanine + 5-Phospho-alpha-D-ribose 1-diphosphate → GMP + Diphosphate  (cytoplasm)
   Genes: PPUTW619_RS22445

3. Hypoxanthine Phosphoribosyltransferase (Hypoxanthine) (HXPRT), EC 2.4.2.8
   Hypoxanthine + 5-Phospho-alpha-D-ribose 1-diphosphate → IMP + Diphosphate  (cytoplasm)
   Genes: PPUTW619_RS22445

4. uracil phosphoribosyltransferase (UPPRT), EC 2.4.2.9
   5-Phospho-alpha-D-ribose 1-diphosphate + uracil → Diphosphate + UMP  (cytoplasm)
   Genes: PPUTW619_RS02340 and (PPUTW619_RS02340 or PPUTW619_RS22450)